One subsystem of AGORA2 Streptococcus pneumoniae GA44511, a genome-scale metabolic model of Streptococcus pneumoniae GA44511, version 2.01: 11 reactions and 9 genes.

- D-ribulose 5-phosphate(2-) -> 3,4-dihydroxy-2-butanone 4-phosphate + Formate + H+ in the cytosol. 3,4-Dihydroxy-2-butanone-4-phosphate synthase (EC 4.1.99.12), encoded by 760827.3.167_6.peg.
- 4-(1-D-Ribitylamino)-5-aminouracil + 3,4-dihydroxy-2-butanone 4-phosphate -> 6,7-Dimethyl-8-(1-D-ribityl)lumazine + 2 H2O + phosphate in the cytosol. riboflavin synthase (EC 2.5.1.9), encoded by 760827.3.166_8.peg.
- 2 6,7-Dimethyl-8-(1-D-ribityl)lumazine -> 4-(1-D-Ribitylamino)-5-aminouracil + Riboflavin in the cytosol. riboflavin synthase (EC 2.5.1.9), encoded by 760827.3.168_10.peg.
- ATP + Riboflavin -> ADP + FMN + H+ in the cytosol. Riboflavin Kinase (EC 2.7.1.26), encoded by 760827.3.1101_17_19.peg.
- ATP + FMN + H+ -> FAD + Diphosphate in the cytosol. FMN Adenylyltransferase (EC 2.7.7.2), encoded by 760827.3.1101_17_19.peg.
- 2,5-Diamino-6-(ribosylamino)-4-(3H)-pyrimidinone 5-phosphate + H2O + H+ -> 5-Amino-6-(5-phosphoribosylamino)uracil + Ammonium in the cytosol. diaminohydroxyphosphoribosylaminopryrimidine deaminase (25drapp) (EC 3.5.4.26), encoded by 760827.3.169_2_5.peg.
- 5-Amino-6-(5-phosphoribosylamino)uracil + H+ + NADPH -> 5-Amino-6-(5-phosphoribitylamino)uracil + NADP+ in the cytosol. 5-amino-6-(5-phosphoribosylamino)uracil reductase (EC 1.1.1.193), encoded by 760827.3.169_2_5.peg.
- 4 Fe2+ + 4 H+ + O2 -> 4 Fe3+ + 2 H2O in the cytosol. Ferroxidase (EC 1.16.3.1), encoded by SPAR86_RS10970.
- GTP + 3 H2O -> 2,5-Diamino-6-hydroxy-4-(5-phosphoribosylamino)-pyrimidine + Formate + 2 H+ + Diphosphate in the cytosol. GTP cyclohydrolase II (EC 3.5.4.25), encoded by 760827.3.167_6.peg.
- 2,5-Diamino-6-hydroxy-4-(5-phosphoribosylamino)-pyrimidine + H2O + H+ -> 5-Amino-6-(5-phosphoribosylamino)uracil + Ammonium in the cytosol. diaminohydroxyphosphoribosylaminopyrimidine deaminase (EC 3.5.4.26), encoded by SPAR86_RS04335 and SPAR86_RS04335.
- ATP + GTP -> AMP + Guanosine 3-diphosphate 5-triphosphate + H+ in the cytosol. GTP diphosphokinase (EC 2.7.6.5), encoded by SPAR86_RS11245 or SPAR86_RS08720.

Subsystem: Vitamin B2 metabolism